A KEGG organism pathway
Organism: Bacteroides fragilis BOB25 (Prokaryotes > Bacteria > Bacteroidota > Bacteroides)
Derived from the reference map by orthology, which does not show that the pathway is active here.

## Reactions
- Glutathione => Glutathione disulfide. Hydrogen peroxide + 2 Glutathione <=> Glutathione disulfide + 2 H2O (R00274, EC 1.11.1.9). Catalysed by glutathione peroxidase: VU15_17370.
- Cys-Gly => Glycine + L-Cysteine. Cys-Gly + H2O <=> L-Cysteine + Glycine (R00899, EC 3.4.11.2, 3.4.13.-). Catalysed by aminopeptidase N: VU15_02670; dipeptidase D: VU15_03275, VU15_13880.
- R-S-Cysteinylglycine => S-Substituted L-cysteine + Glycine. R-S-Cysteinylglycine + H2O <=> S-Substituted L-cysteine + Glycine (R04951, EC 3.4.11.2, 3.4.13.-). Catalysed by aminopeptidase N: VU15_02670; dipeptidase D: VU15_03275, VU15_13880.
- NADP+ => NADPH. Isocitrate + NADP+ <=> 2-Oxoglutarate + CO2 + NADPH + H+ (R00267, EC 1.1.1.42). Catalysed by isocitrate dehydrogenase: VU15_16815.
- NADP+ => NADPH. 6-Phospho-D-gluconate + NADP+ <=> D-Ribulose 5-phosphate + CO2 + NADPH + H+ (R01528, EC 1.1.1.44). Catalysed by 6-phosphogluconate dehydrogenase: VU15_07885.
- NADP+ => NADPH. beta-D-Glucose 6-phosphate + NADP+ <=> D-Glucono-1,5-lactone 6-phosphate + NADPH + H+ (R02736, EC 1.1.1.363, 1.1.1.49). Catalysed by glucose-6-phosphate 1-dehydrogenase: VU15_07890.

## Other genes on the map
- [EC:3.4.13.-]

Name of this pathway: Glutathione metabolism - Bacteroides fragilis BOB25
KEGG pathway bfb00480
Class: Metabolism > Metabolism of other amino acids
